Clostridium_beijerincki_beijerinckii_NCIMB_8052_SEED_model (yw595/SEED): Fatty Acid Biosynthesis FASII
Organism: Clostridium beijerinckii NCIMB 8052
27 reactions and 19 genes.

1. (3R)-3-Hydroxybutanoyl-[acyl-carrier-protein] hydro-lyase, EC 2.3.1.85
   (R)-3-Hydroxydecanoyl-[acyl-carrier protein] <=> H2O + (2E)-Decenoyl-[acp]  (cytosol)
   Genes: peg.1068

2. (3R)-3-Hydroxybutanoyl-[acyl-carrier-protein] hydro-lyase, EC 2.3.1.85
   D-3-Hydroxyhexanoyl-[acp] <=> H2O + (2E)-Hexenoyl-[acp]  (cytosol)
   Genes: peg.1068

3. (3R)-3-Hydroxyoctanoyl-[acyl-carrier-protein]:NADP+ oxidoreductase, EC 1.1.1.100
   NADP + (R)-3-Hydroxyoctanoyl-[acyl-carrier protein] <=> NADPH + H+ + 3-oxooctanoyl-acp  (cytosol)
   Genes: (peg.1065) or (peg.2366) or (peg.3459)

4. (3R)-3-Hydroxypalmitoyl-[acyl-carrier-protein] hydro-lyase, EC 2.3.1.85
   HMA <=> H2O + (2E)-Tetradecenoyl-[acp]  (cytosol)
   Genes: peg.1068

5. (3R)-3-Hydroxybutanoyl-[acyl-carrier-protein] hydro-lyase, EC 2.3.1.85
   (R)-3-Hydroxyoctanoyl-[acyl-carrier protein] <=> H2O + (2E)-Octenoyl-[acp]  (cytosol)
   Genes: peg.1068

6. (3R)-3-Hydroxytetradecanoyl-[acyl-carrier-protein]:NADP+, EC 1.1.1.100
   NADP + HMA <=> NADPH + H+ + 3-oxotetradecanoyl-acp  (cytosol)
   Genes: (peg.1065) or (peg.2366) or (peg.3459)

7. (3R)-3-Hydroxyhexanoyl-[acyl-carrier-protein]:NADP+ oxidoreductase, EC 1.1.1.100
   NADP + D-3-Hydroxyhexanoyl-[acp] <=> NADPH + H+ + 3-Oxohexanoyl-[acp]  (cytosol)
   Genes: (peg.1065) or (peg.2366) or (peg.3459)

8. (3R)-3-Hydroxybutanoyl-[acyl-carrier protein]:NADP+ oxidoreductase, EC 1.1.1.100
   NADP + (R)-3-Hydroxybutanoyl-[acyl-carrier protein] <=> NADPH + H+ + Acetoacetyl-ACP  (cytosol)
   Genes: (peg.1065) or (peg.2366) or (peg.3459)

9. (3R)-3-Hydroxydecanoyl-[acyl-carrier-protein]:NADP+ oxidoreductase, EC 1.1.1.100
   NADP + (R)-3-Hydroxydecanoyl-[acyl-carrier protein] <=> NADPH + H+ + 3-oxodecanoyl-acp  (cytosol)
   Genes: (peg.1065) or (peg.2366) or (peg.3459)

10. (3R)-3-Hydroxypalmitoyl-[acyl-carrier-protein] hydro-lyase, EC 2.3.1.85
   R-3-hydroxypalmitoyl-acyl-carrierprotein- <=> H2O + (2E)-Hexadecenoyl-[acp]  (cytosol)
   Genes: peg.1068

11. (3R)-3-Hydroxybutanoyl-[acyl-carrier-protein] hydro-lyase, EC 4.2.1.58
   (R)-3-Hydroxybutanoyl-[acyl-carrier protein] <=> H2O + But-2-enoyl-[acyl-carrier protein]  (cytosol)
   Genes: peg.1068

12. (3R)-3-Hydroxydodecanoyl-[acyl-carrier-protein]:NADP+ oxidoreductase, EC 1.1.1.100
   NADP + D-3-Hydroxydodecanoyl-[acp] <=> NADPH + H+ + 3-oxododecanoyl-acp  (cytosol)
   Genes: (peg.1065) or (peg.2366) or (peg.3459)

13. (3R)-3-Hydroxybutanoyl-[acyl-carrier-protein] hydro-lyase, EC 2.3.1.85
   D-3-Hydroxydodecanoyl-[acp] <=> H2O + (2E)-Dodecenoyl-[acp]  (cytosol)
   Genes: peg.1068

14. (3R)-3-Hydroxypalmitoyl-[acyl-carrier-protein]:NADP+ oxidoreductase, EC 1.1.1.100
   NADP + R-3-hydroxypalmitoyl-acyl-carrierprotein- <=> NADPH + H+ + 3-oxohexadecanoyl-acp  (cytosol)
   Genes: (peg.1065) or (peg.2366) or (peg.3459)

15. Decanoyl-[acyl-carrier protein]:malonyl-[acyl-carrier-protein], EC 2.3.1.41
   H+ + Decanoyl-ACP + Malonyl-acyl-carrierprotein- => CO2 + 3-oxododecanoyl-acp + ACP  (cytosol)
   Genes: (peg.1062 and peg.1066) or (peg.1062 and peg.3909) or (peg.1066 and peg.3952) or (peg.3909 and peg.3952)

16. [Acyl-carrier-protein] 4'-pantetheine-phosphohydrolase, EC 3.1.4.14
   H2O + ACP <=> Phosphopantetheine + apo-ACP  (cytosol)
   Genes: peg.1230

17. CoA:apo-[acyl-carrier-protein] pantetheinephosphotransferase, EC 2.7.8.-, 2.7.8.7
   CoA + apo-ACP <=> Adenosine 3-5-bisphosphate + ACP  (cytosol)
   Genes: peg.4792

18. acetyl-CoA:[acyl-carrier-protein] S-acetyltransferase, EC 2.3.1.180
   Acetyl-CoA + ACP <=> CoA + Acetyl-ACP  (cytosol)
   Genes: (peg.1062 and peg.1066) or (peg.1062 and peg.3909) or (peg.1066 and peg.3952) or (peg.3909 and peg.3952)

19. Acyl-[acyl-carrier-protein]:malonyl-[acyl-carrier-protein], EC 2.3.1.41
   H+ + Malonyl-acyl-carrierprotein- + Acetyl-ACP => CO2 + Acetoacetyl-ACP + ACP  (cytosol)
   Genes: (peg.1062 and peg.1066) or (peg.1062 and peg.3909) or (peg.1066 and peg.3952) or (peg.3909 and peg.3952)

20. malonyl-ACP:[acyl-carrier-protein] transferase, EC 2.3.1.39
   Malonyl-CoA + ACP <=> CoA + Malonyl-acyl-carrierprotein-  (cytosol)
   Genes: (peg.1064) or (peg.257)

21. butyryl-[acyl-carrier protein]:malonyl-[acyl-carrier-protein], EC 2.3.1.41
   H+ + Butyryl-ACP + Malonyl-acyl-carrierprotein- => CO2 + 3-Oxohexanoyl-[acp] + ACP  (cytosol)
   Genes: (peg.1062 and peg.1066) or (peg.1062 and peg.3909) or (peg.1066 and peg.3952) or (peg.3909 and peg.3952)

22. Tetradecanoyl-[acyl-carrier protein]:malonyl-[acyl-carrier-protein], EC 2.3.1.41
   H+ + Myristoyl-ACP + Malonyl-acyl-carrierprotein- => CO2 + 3-oxohexadecanoyl-acp + ACP  (cytosol)
   Genes: (peg.1062 and peg.1066) or (peg.1062 and peg.3909) or (peg.1066 and peg.3952) or (peg.3909 and peg.3952)

23. hexanoyl-[acyl-carrier protein]:malonyl-[acyl-carrier-protein], EC 2.3.1.41
   H+ + Hexanoyl-ACP + Malonyl-acyl-carrierprotein- => CO2 + 3-oxooctanoyl-acp + ACP  (cytosol)
   Genes: (peg.1062 and peg.1066) or (peg.1062 and peg.3909) or (peg.1066 and peg.3952) or (peg.3909 and peg.3952)

24. dodecanoyl-[acyl-carrier-protein]:malonyl-[acyl-carrier-protein], EC 2.3.1.41
   H+ + Dodecanoyl-ACP + Malonyl-acyl-carrierprotein- => CO2 + 3-oxotetradecanoyl-acp + ACP  (cytosol)
   Genes: (peg.1062 and peg.1066) or (peg.1062 and peg.3909) or (peg.1066 and peg.3952) or (peg.3909 and peg.3952)

25. Octanoyl-[acyl-carrier protein]:malonyl-[acyl-carrier-protein], EC 2.3.1.41
   H+ + Octanoyl-ACP + Malonyl-acyl-carrierprotein- => CO2 + 3-oxodecanoyl-acp + ACP  (cytosol)
   Genes: (peg.1062 and peg.1066) or (peg.1062 and peg.3909) or (peg.1066 and peg.3952) or (peg.3909 and peg.3952)

26. Acetyl-CoA:carbon-dioxide ligase (ADP-forming), EC 6.4.1.2
   Acetyl-CoA + Carboxybiotin-carboxyl-carrier protein <=> Malonyl-CoA + Holo-[carboxylase]  (cytosol)
   Genes: peg.1070 and peg.1071

27. biotin-carboxyl-carrier-protein:carbon-dioxide ligase (ADP-forming), EC 6.3.4.14
   ATP + H2CO3 + Holo-[carboxylase] <=> ADP + Phosphate + H+ + Carboxybiotin-carboxyl-carrier protein  (cytosol)
   Genes: (peg.1009 and peg.1067 and peg.1069) or (peg.1009 and peg.2715 and peg.2716)

Genes: peg.1068, peg.1065, peg.2366, peg.3459, peg.1062, peg.1066, peg.3909, peg.3952, peg.1070, peg.1071, peg.1230, peg.4792, peg.1009, peg.1067, peg.1069, peg.2715, peg.2716, peg.1064, peg.257